Transport of unknown mechanism in an organism or community that the file does not name
Subsystem of CL_bin_14_pep (JianfengLiu1/Biohydrogen_GEMs_iMeta), a genome-scale metabolic model of an organism or community that the file does not name. It holds 2 reactions.
The model file names no subsystems; reactions are grouped by the subsystem or pathway that their identifiers have in BiGG, VMH, KEGG or MetaCyc, so a group may be only a fragment of its pathway.

Boundary reactions, extracellular space, both ways: Thiamin; Trimethylamine.